One subsystem of SRR9205864.asm1 (Gibbons-Lab/2021_microbiome_course_data), a genome-scale metabolic model of an organism or community that the file does not name: 9 reactions and 17 genes.
The model file names no subsystems; reactions are grouped by the subsystem or pathway that their identifiers have in BiGG, VMH, KEGG or MetaCyc, so a group may be only a fragment of its pathway.

1. Glutaminase, EC 1.4.1.13, 1.4.7.1, 3.5.1.2, 3.5.1.38, 4.3.3.6, 6.3.4.2, 6.3.5.2, 6.3.5.4, 6.3.5.5
   L-Glutamine + H2O => L-Glutamate + Ammonium  (periplasm)
   Genes: k141_2757_415 or k141_3467_275
   Rhea 15889, 15890; KEGG R00256; MetaNetX MNXR100030

2. UDP N acetylglucosamine diphosphorylase, EC 2.7.7.23
   N-Acetyl-D-glucosamine 1-phosphate + H+ + UTP <=> Diphosphate + UDP-N-acetyl-D-galactosamine  (cytosol)
   Genes: k141_2757_219
   MetaNetX MNXR105047

3. Glutamine synthetase, EC 6.3.1.2
   ATP + L-Glutamate + Ammonium => ADP + L-Glutamine + H+ + Phosphate  (cytosol)
   Genes: k141_1198_37
   Rhea 16169, 16170; KEGG R00253; MetaNetX MNXR100024

4. Glutaminase, EC 1.4.1.13, 1.4.7.1, 3.5.1.2, 3.5.1.38, 4.3.3.6, 6.3.4.2, 6.3.5.2, 6.3.5.4, 6.3.5.5
   L-Glutamine + H2O => L-Glutamate + Ammonium  (cytosol)
   Genes: k141_2105_164 or k141_2757_415 or k141_3145_49 or k141_3467_193 or k141_3467_194 or k141_3467_71 or k141_374_15 or k141_374_81
   Rhea 15889, 15890; KEGG R00256; MetaNetX MNXR100030

5. Glutamate Decarboxylase, EC 4.1.1.15
   L-Glutamate + H+ => 4-Aminobutanoate + CO2  (cytosol)
   Genes: k141_2105_73 or k141_3467_70
   Rhea 17785, 17786; KEGG R00261; MetaNetX MNXR95942

6. Glutamate dehydrogenase  NAD, EC 1.4.1.2, 1.4.1.3, 1.4.1.4
   L-Glutamate + H2O + NAD+ <=> 2-Oxoglutarate + H+ + NADH + Ammonium  (cytosol)
   Genes: k141_3107_155
   Rhea 15133, 15134; KEGG R00243; MetaNetX MNXR100085

7. Glutamate dehydrogenase (NADP), EC 1.4.1.13, 1.4.1.3, 1.4.1.4
   L-Glutamate + H2O + NADP+ <=> 2-Oxoglutarate + H+ + NADPH + Ammonium  (cytosol)
   Genes: k141_3107_155 or (k141_3467_197 and k141_374_81)
   Rhea 11612, 11613; KEGG R00248; MetaNetX MNXR100086

8. Glutamate synthase  NADH2, EC 1.4.1.14
   2-Oxoglutarate + L-Glutamine + H+ + NADH => 2 L-Glutamate + NAD+  (cytosol)
   Genes: k141_3467_197 or k141_3467_41 or k141_374_81 or (k141_3467_197 and k141_3467_198)
   Rhea 13753, 13754; KEGG R00093; MetaNetX MNXR100289

9. Glutamate synthase (NADPH), EC 1.4.1.13
   2-Oxoglutarate + L-Glutamine + H+ + NADPH => 2 L-Glutamate + NADP+  (cytosol)
   Genes: k141_3467_197 or k141_3467_41 or k141_374_81 or (k141_3467_197 and k141_3467_198) or (k141_3467_197 and k141_374_81)
   Rhea 15501, 15502; KEGG R00114; MetaNetX MNXR100291

Subsystem: Glutamate metabolism